Thiamine metabolism - Microbacterium sp. PAMC21962
KEGG pathway micp00730
Organism: Microbacterium sp. PAMC21962 (Prokaryotes > Bacteria > Actinomycetota > Microbacterium)
Derived from the reference map by orthology, which does not show that the pathway is active here.
Only part of this genome's gene assignments is listed here.
Class: Metabolism > Metabolism of cofactors and vitamins

Reactions:
* Thiamin monophosphate => Thiamin diphosphate. ATP + Thiamin monophosphate <=> ADP + Thiamin diphosphate (R00617, EC 2.7.4.16). Catalysed by thiamine-monophosphate kinase: thiL (KY498_03650).
